AGORA2 Escherichia coli p0305293 6: Plant polysaccharide degradation
Organism: Escherichia coli p0305293 6
3 reactions and 1 gene.

1. a-galactosidase (melibiose), EC 3.2.1.22
   H2O + Melibiose → D-Galactose + D-glucose  (cytosol)
   Genes: ECP03052936_RS03545

2. a-galactosidase (stachyose), EC 3.2.1.22
   H2O + Stachyose ⇌ D-Galactose + Raffinose  (cytosol)
   Genes: ECP03052936_RS03545

3. Raffinose galactohydrolase, EC 3.2.1.22
   H2O + Raffinose → D-Galactose + Sucrose  (cytosol)
   Genes: ECP03052936_RS03545